Tetracycline biosynthesis in Staphylococcus aureus (strain ED98)
Subsystem of Path2Models BMID000000140730, a genome-scale metabolic model of Staphylococcus aureus (strain ED98). It holds 1 reaction and 6 genes.
The model assigns no subsystems; reactions are grouped by the KEGG pathway of their KEGG reaction, so a group may be only a fragment of its pathway. Arrows are two-way because the pipeline did not curate directions.

1. Acetyl-CoA:carbon-dioxide ligase (ADP-forming), EC 6.4.1.2
   H(+) + malonyl-CoA(5-) + ADP + phosphate <=> acetyl-CoA(4-) + ATP + bicarbonate  (intracellular)
   Genes: SAAV_1519 or SAAV_1520 or SAAV_1598 or SAAV_1599 or SAAV_1709 or SAAV_1710